# Nitrogen cycle - Cytophaga hutchinsonii
KEGG pathway chu01310
Organism: Cytophaga hutchinsonii (Prokaryotes > Bacteria > Bacteroidota > Cytophaga)
The steps and any description are KEGG's general ones. This genome's genes are matched to them by orthology.
Class: Pathway map

This map is essentially the same as map00910 Nitrogen metabolism, but an emphasis here is how chemical compounds are transformed as a biogeochemical cycle and how different microorganisms are involved in specific transformation processes represented by KEGG module M numbers. They include: nitrogen fixation of converting atmospheric nitrogen to ammonia by diazotrophs, such as Rhizobium and Klebsiella, nitrification or oxidation of ammonia to nitrite and nitrate by denitrifying bacteria, such as Nitrosospira, denitrification or reduction of nitrate ultimately to molecular nitrogen by denitrifying bacteria, such as Pseudomonas, dissimilatory nitrate reduction from nitrate to ammonia by many bacteria including Enterobacteria, and annamox or anaerobic ammonium oxidation for conversion of nitrite and ammonium ion directly to molecular nitrogen by certain Planctomycetota. In the nitrogen cycle, eukaryotes are involved only in the energy-consuming assimilatory nitrate reduction. More details of organism groups responsible for each transformation step can be viewed from Taxonomy mapping.

Assimilatory nitrate reduction, nitrate => ammonia (module M00531, partly present):
(1) Nitrate => Nitrite. Nitrite + H2O + 2 Oxidized ferredoxin <=> Nitrate + 2 Reduced ferredoxin (R00791, EC 1.7.7.2). Catalysed by ferredoxin-nitrate reductase: napA (CHU_1320).
(2) Nitrite => Ammonia. Ammonia + 3 NAD+ + 2 H2O <=> Nitrite + 3 NADH + 3 H+ (R00787, EC 1.7.1.15). Catalysed by nitrite reductase (NADH) large subunit: nirB (CHU_1332); nitrite reductase (NADH) small subunit: nirD (CHU_1331).
